5-methylbenzimidazolyl adenosylcobamide biosynthesis from adenosylcobinamide-GDP in an organism or community that the file does not name
Subsystem of C_beijerinckii_791 (DriesClose/Validation-PaRMMoSaHN), a genome-scale metabolic model of an organism or community that the file does not name. It holds 6 reactions and 2 genes.

1. Nicotinate-nucleotide:dimethylbenzimidazole phospho-D-ribosyltransferase, EC 2.4.2.21
   Nicotinate ribonucleotide + Dimethylbenzimidazole <-> H+ + Niacin + alpha-Ribazole 5'-phosphate  (cytosol)
   Genes: HFBJIN_07065

2. alpha-ribazole 5-phosphate phosphatase, EC 3.1.3.73
   H2O + alpha-Ribazole 5'-phosphate -> Phosphate + alpha-Ribazole  (cytosol)

3. Adenosylcobalamin 5'-phosphate synthase, EC 2.7.8.26
   alpha-Ribazole + Adenosylcobinamide-GDP <-> H+ + GMP + Calomide  (cytosol)
   Genes: HFBJIN_07080

4. Nicotinate-nucleotide 5-hydroxybenzimidazole phosphoribosyltransferase, EC 2.4.2.21
   Nicotinate ribonucleotide + 5-hydroxybenzimidazole -> H+ + Niacin + N1-(5-Phospho-alpha-D-ribosyl)-5-hydroxybenzimidazole  (cytosol)
   Genes: HFBJIN_07065

5. adenosylcobinamide-GDP ribazoletransferase, EC 2.7.8.26
   Adenosylcobinamide-GDP + N1-(5-Phospho-alpha-D-ribosyl)-5-hydroxybenzimidazole -> H+ + GMP + Coalpha-[alpha-(5-hydroxybenzimidazolyl)]-Cobeta-adenosylcobamide 5'-phosphate  (cytosol)
   Genes: HFBJIN_07080

6. adenosylcobalamin/?-ribazole phosphatase, EC 3.1.3.73
   H2O + Coalpha-[alpha-(5-hydroxybenzimidazolyl)]-Cobeta-adenosylcobamide 5'-phosphate -> Phosphate + Coalpha-[alpha-(5-hydroxybenzimidazolyl)]-Cobeta-adenosylcobamide  (cytosol)

Genes: HFBJIN_07065, HFBJIN_07080